One subsystem of Gut microbiome atlas model msp_0785, a genome-scale metabolic model of Collinsella tanakaei (metagenomic species pangenome msp_0785): 11 reactions.
The model file names no subsystems; reactions are grouped by the subsystem or pathway that their identifiers have in BiGG, VMH, KEGG or MetaCyc, so a group may be only a fragment of its pathway.

1. L-Glutamate:NADP+ oxidoreductase (deaminating), EC 1.4.1.3, 1.4.1.4
   NADPH + NH3 + 2-Oxoglutarate + H+ → H2O + NADP + L-Glutamate  (cytosol)

2. L-Glutamate:ammonia ligase (ADP-forming), EC 6.3.1.2
   ATP + NH3 + L-Glutamate → ADP + Phosphate + L-Glutamine + H+  (cytosol)

3. L-Glutamate:NADP+ oxidoreductase (transaminating), EC 1.4.1.13
   NADPH + 2-Oxoglutarate + L-Glutamine + H+ → NADP + 2 L-Glutamate  (cytosol)

4. L-Alanine:2-oxoglutarate aminotransferase, EC 2.6.1.2
   2-Oxoglutarate + L-Alanine ⇌ Pyruvate + L-Glutamate  (cytosol)

5. L-Aspartate:2-oxoglutarate aminotransferase, EC 2.6.1.1
   2-Oxoglutarate + L-Aspartate ⇌ L-Glutamate + Oxaloacetate  (cytosol)

6. L-Glutamine amidohydrolase, EC 3.5.1.2, 3.5.1.38, 6.3.5.5
   H2O + L-Glutamine → NH3 + L-Glutamate  (cytosol)

7. L-Glutamine:D-fructose-6-phosphate aminotransferase (hexose, EC 2.6.1.16
   L-Glutamine + D-fructose-6-phosphate → L-Glutamate + D-Glucosamine phosphate  (cytosol)

8. L-Asparagine amidohydrolase, EC 3.5.1.1, 3.5.1.38
   H2O + L-Asparagine → NH3 + L-Aspartate  (cytosol)

9. L-Aspartic acid:oxygen oxidoreductase (deaminating), EC 1.4.3.2, 1.4.3.16
   H2O + O2 + L-Aspartate → NH3 + H2O2 + Oxaloacetate  (cytosol)

10. L-Citrulline:L-aspartate ligase (AMP-forming), EC 6.3.4.5
   ATP + L-Aspartate + Citrulline ⇌ PPi + AMP + L-Argininosuccinate  (cytosol)

11. N-(L-Argininosuccinate) arginie-lyase, EC 4.3.2.1
   L-Argininosuccinate → L-Arginine + Fumarate  (cytosol)

Subsystem: Alanine, aspartate and glutamate metabolism